Organism: Drosophila melanogaster
Category: Metabolite Pathway / Metabolic

Reactions and transport:
1. NADH + Dihydroxyacetone phosphate + Hydrogen Ion => NAD + Glycerol 3-phosphate; catalysed by Glycerol-3-phosphate dehydrogenase [NAD(+)], cytoplasmic (Gpdh)
2. Oleoyl-CoA + Glycerol 3-phosphate => Coenzyme A + LPA(18:1(9Z)/0:0); catalysed by BcDNA.GH07066 (mino)
3. Transport: LPA(18:1(9Z)/0:0) [Mitochondrial Outer Membrane] => LPA(18:1(9Z)/0:0) [Endoplasmic Reticulum Membrane]
4. LPA(18:1(9Z)/0:0) + Stearidonoyl-CoA => Coenzyme A + PA(18:1(9Z)/18:4(6Z,9Z,12Z,15Z)); catalysed by 1-acyl-sn-glycerol-3-phosphate acyltransferase (Agpat1)
5. Water + PA(18:1(9Z)/18:4(6Z,9Z,12Z,15Z)) => DG(18:1(9Z)/18:4(6Z,9Z,12Z,15Z)/0:0) + Phosphate; catalysed by Phosphatidate phosphatase (wun)
6. Eicosanoyl-CoA + DG(18:1(9Z)/18:4(6Z,9Z,12Z,15Z)/0:0) => Coenzyme A + TG(18:1(9Z)/18:4(6Z,9Z,12Z,15Z)/20:0); catalysed by O-acyltransferase (CG8112)

Linked pathways:
Glycolysis via Dihydroxyacetone phosphate

Proteins:
Putative phosphatidate phosphatase (wun, Q9V576); BcDNA.GH07066 (mino, Q9Y137); O-acyltransferase (CG8112, Q8MYW9); 1-acyl-sn-glycerol-3-phosphate acyltransferase (Agpat1, Q9VYJ4); Glycerol-3-phosphate dehydrogenase [NAD(+)], cytoplasmic (Gpdh, Q9VML0)

Metabolites:
Coenzyme A; DG(18:1(9Z)/18:4(6Z,9Z,12Z,15Z)/0:0); Dihydroxyacetone phosphate; Eicosanoyl-CoA; Glycerol 3-phosphate; Hydrogen Ion; LPA(18:1(9Z)/0:0); NAD; NADH; Oleoyl-CoA; PA(18:1(9Z)/18:4(6Z,9Z,12Z,15Z)); Phosphate; Stearidonoyl-CoA; TG(18:1(9Z)/18:4(6Z,9Z,12Z,15Z)/20:0); Water

Description:
A triglyceride (TG, triacylglycerol, TAG, or triacylglyceride) is an ester derived from glycerol and three fatty acids. Triglycerides are the main constituents of body fat in humans and other animals, as well as vegetable fat (Wikipedia). De novo biosynthesis of triglycerides is also known as the phosphatidic acid pathway. All membrane-localized enzymes are coloured dark green in the image. First, dihydroxyacetone phosphate (or glycerone phosphate) from glycolysis is used by the cytoplasmic enzyme glycerol-3-phosphate dehydrogenase [NAD(+)] to synthesize sn-glycerol 3-phosphate. Second, the mitochondrial outer membrane enzyme glycerol-3-phosphate acyltransferase esterifies an acyl-group to the sn-1 position of sn-glycerol 3-phosphate to form 1-acyl-sn-glycerol 3-phosphate (lysophosphatidic acid or LPA). The next three steps are localized to the endoplasmic reticulum membrane. The enzyme 1-acyl-sn-glycerol-3-phosphate acyltransferase converts LPA into phosphatidic acid (1,2-diacyl-sn-glycerol 3-phosphate) by esterifying an acyl-group to the sn-2 position of the glycerol backbone. Next, phosphatidate phosphatase catalyzes the conversion of phosphatidic acid into diacylglycerol. Last, the enzyme diacylglycerol O-acyltransferase synthesizes triacylglycerol from diacylglycerol and a fatty acyl-CoA.

References:
PMID 8944226, PMID 21676256, PMID 21985965, PMID 10731132, PMID 12537568, PMID 12537572, PMID 8985246

Pathway: De Novo Triacylglycerol Biosynthesis TG(18:1(9Z)/18:4(6Z,9Z,12Z,15Z)/20:0) (SMP0096097, PW097120)